lipoate biosynthesis and incorporation (yeast) in Phytophthora infestans
Subsystem of 16bestgem Phytophthora infestans, a genome-scale metabolic model of Phytophthora infestans. It holds 4 reactions and 12 genes.

reaction | equation | compartment | EC | gene rule | PMID
RXN-13037: octanoyl:GcvH transferase | an octanoyl-[acp] + [glycine cleavage system lipoyl-carrier protein]-L-lysine -> a [glycine-cleavage complex H protein] N6-octanoyl-L-lysine + a soluble [acyl-carrier protein] + H+ | cytosol | - | (PITG_03498T0) or (PITG_15077T0 and PITG_15072T0) or (PITG_17724T0) or (PITG_03489T0) or (PITG_11573T0) or (PITG_00271T0) | -
RXN-14950 | 2 S-adenosyl-L-methionine + a [glycine-cleavage complex H protein] N6-octanoyl-L-lysine + 2 a sulfurated + 2 a reduced [2Fe-2S] ferredoxin -> a [glycine-cleavage complex H protein] N6-[(R)-lipoyl]-L-lysine + 2 L-methionine + 2 5'-deoxyadenosine + 2 an unsulfurated + 2 an oxidized [2Fe-2S] ferredoxin | cytosol | - | (PITG_09442T0) or (PITG_14852T0) or (PITG_01833T0) or (PITG_03498T0) or (PITG_02071T0) or (PITG_15619T0) | -
RXN-14957 | 2 S-adenosyl-L-methionine + a [pyruvate dehydrogenase E2 protein] N6-octanoyl-L-lysine + 2 a sulfurated + 2 a reduced [2Fe-2S] ferredoxin -> a [pyruvate dehydrogenase E2 protein] N6-lipoyl-L-lysine + 2 L-methionine + 2 5'-deoxyadenosine + 2 an unsulfurated + 2 an oxidized [2Fe-2S] ferredoxin | cytosol | - | (PITG_09442T0) or (PITG_14852T0) or (PITG_02071T0) or (PITG_01833T0) or (PITG_03498T0) or (PITG_15619T0) | -
RXN-14959 | 2 S-adenosyl-L-methionine + a [2-oxoglutarate-dehydrogenase E2 protein] N6-octanoyl-L-lysine + 2 a sulfurated + 2 a reduced [2Fe-2S] ferredoxin -> a [2-oxoglutarate dehydrogenase E2 protein] N6-lipoyl-L-lysine + 2 L-methionine + 2 5'-deoxyadenosine + 2 an unsulfurated + 2 an oxidized [2Fe-2S] ferredoxin | cytosol | - | (PITG_14852T0) or (PITG_09442T0) or (PITG_01833T0) or (PITG_02071T0) or (PITG_03498T0) or (PITG_15619T0) | -